Model Exported from COBRA Toolbox (davissineath/oncovirus-hpv): Steroid biosynthesis
Organism: an organism or community that the file does not name
6 reactions and 7 genes.
The model file names no subsystems; reactions are grouped by the subsystem or pathway that their identifiers have in BiGG, VMH, KEGG or MetaCyc, so a group may be only a fragment of its pathway.

1. C-14 sterol reductase
   4,4-dimethyl-5alpha-cholesta-8,14,24-trien-3beta-ol + proton + NADPH(4-) => 14-demethyllanosterol + NADP(3-)  (endoplasmic reticulum)
   Genes: HGNC:11863

2. lanosterol synthase, EC 5.4.99.7
   (S)-2,3-epoxysqualene => lanosterol  (endoplasmic reticulum)
   Genes: HGNC:6708

3. mevalonate kinase (atp), EC 2.7.1.36
   ATP(4-) + (R)-mevalonate => (R)-5-phosphonatomevalonate(3-) + ADP(3-) + proton  (peroxisome)
   Genes: HGNC:7530

4. phosphomevalonate kinase, EC 2.7.4.2
   (R)-5-phosphonatomevalonate(3-) + ATP(4-) => (R)-5-diphosphomevalonic acid + ADP(3-)  (peroxisome)
   Genes: HGNC:9141

5. diphosphomevalonate decarboxylase, EC 4.1.1.33
   (R)-5-diphosphomevalonic acid + ATP(4-) => ADP(3-) + carbon dioxide + isopentenyl diphosphate(3-) + hydrogenphosphate  (peroxisome)
   Genes: HGNC:7529

6. isopentenyl-diphosphate D-isomerase, EC 5.3.3.2
   isopentenyl diphosphate(3-) <=> prenyl diphosphate(3-)  (peroxisome)
   Genes: HGNC:23487 or HGNC:5387